One subsystem of SRR9206320.asm1 (Gibbons-Lab/2021_microbiome_course_data), a genome-scale metabolic model of an organism or community that the file does not name: 8 reactions and 17 genes.
The model file names no subsystems; reactions are grouped by the subsystem or pathway that their identifiers have in BiGG, VMH, KEGG or MetaCyc, so a group may be only a fragment of its pathway.

reaction | equation | compartment | EC | gene rule | PMID
Glutaminase | L-Glutamine + H2O → L-Glutamate + Ammonium | periplasm | 1.4.1.13, 1.4.7.1, 3.5.1.2, 3.5.1.38, 4.3.3.6, 6.3.4.2, 6.3.5.2, 6.3.5.4, 6.3.5.5 | k141_110_1 or k141_192_12 | -
Glutamine synthetase | ATP + L-Glutamate + Ammonium → ADP + L-Glutamine + H+ + Phosphate | cytosol | 6.3.1.2 | k141_6_1 | -
Glutaminase | L-Glutamine + H2O → L-Glutamate + Ammonium | cytosol | 1.4.1.13, 1.4.7.1, 3.5.1.2, 3.5.1.38, 4.3.3.6, 6.3.4.2, 6.3.5.2, 6.3.5.4, 6.3.5.5 | k141_110_7 or k141_116_88 or k141_136_32 or k141_145_2 or k141_187_53 or k141_192_12 or k141_247_14 or k141_247_15 | -
Glutamate Decarboxylase | L-Glutamate + H+ → 4-Aminobutanoate + CO2 | cytosol | 4.1.1.15 | k141_187_54 or k141_216_61 | -
Glutamate dehydrogenase  NAD | L-Glutamate + H2O + NAD+ ⇌ 2-Oxoglutarate + H+ + NADH + Ammonium | cytosol | 1.4.1.2, 1.4.1.3, 1.4.1.4 | k141_223_31 | -
Glutamate dehydrogenase (NADP) | L-Glutamate + H2O + NADP+ ⇌ 2-Oxoglutarate + H+ + NADPH + Ammonium | cytosol | 1.4.1.13, 1.4.1.3, 1.4.1.4 | k141_223_31 or (k141_103_1 and k141_136_32) | -
Glutamate synthase  NADH2 | 2-Oxoglutarate + L-Glutamine + H+ + NADH → 2 L-Glutamate + NAD+ | cytosol | 1.4.1.14 | k141_103_1 or k141_136_32 or k141_149_34 or (k141_103_1 and k141_103_2) or (k141_103_1 and k141_140_9) | -
Glutamate synthase (NADPH) | 2-Oxoglutarate + L-Glutamine + H+ + NADPH → 2 L-Glutamate + NADP+ | cytosol | 1.4.1.13 | k141_103_1 or k141_136_32 or k141_149_34 or (k141_103_1 and k141_103_2) or (k141_103_1 and k141_136_32) | -

Subsystem: Glutamate metabolism